One subsystem of ptrich_4.1 (samseaver/Biochem_Informed_Mechanistic_Gradient_Opt), a genome-scale metabolic model of an organism or community that the file does not name: 5 reactions and 5 genes.
The model file names no subsystems; reactions are grouped by the subsystem or pathway that their identifiers have in BiGG, VMH, KEGG or MetaCyc, so a group may be only a fragment of its pathway.

reaction | equation | compartment | EC | gene rule | PMID
(R)-2,3-dihydroxy-3-methylbutanoate:NADP+ oxidoreductase (isomerizing) | NADP + 2,3-dihydroxy-isovalerate => NADPH + H+ + (2S)-2-hydroxy-2-methyl-3-oxobutanoate | stroma | 1.1.1.86 | Potri.014G055100 or Potri.011G052700 or Potri.004G043700 | -
(R)-2,3-dihydroxy-3-methylbutanoate:NADP+ oxidoreductase (isomerizing) | NADPH + H+ + (2S)-2-hydroxy-2-methyl-3-oxobutanoate => NADP + 2,3-dihydroxy-isovalerate | stroma | 1.1.1.86 | - | -
2,3-dihydroxy-3-methylbutanoate hydro-lyase (3-methyl-2-oxobutanoate-forming) | 2,3-dihydroxy-isovalerate => H2O + 3-Methyl-2-oxobutanoate | stroma | 4.2.1.9 | Potri.003G176600 or Potri.001G051700 | -
2,3-dihydroxy-3-methylvalerate dehydrogenase (isomerizing) | NADP + 2,3-Dihydroxy-3-methylvalerate => NADPH + H+ + 2-Aceto-2-hydroxybutanoate | stroma | 1.1.1.86 | Potri.014G055100 or Potri.011G052700 or Potri.004G043700 | -
2,3-dihydroxy-3-methylvalerate dehydrogenase (isomerizing) | NADPH + H+ + 2-Aceto-2-hydroxybutanoate => NADP + 2,3-Dihydroxy-3-methylvalerate | stroma | 1.1.1.86 | - | -

Genes: Potri.014G055100, Potri.011G052700, Potri.004G043700, Potri.003G176600, Potri.001G051700

Subsystem: superpathway of branched chain amino acid biosynthesis